One subsystem of lane121s003978_shovill (franciscozorrilla/soil_auxo), a genome-scale metabolic model of an organism or community that the file does not name: 3 reactions and 2 genes.
The model file names no subsystems; reactions are grouped by the subsystem or pathway that their identifiers have in BiGG, VMH, KEGG or MetaCyc, so a group may be only a fragment of its pathway.

reaction | equation | compartment | EC | gene rule | PMID
Acetyl-CoA synthase (propionate) | ATP + Coenzyme A + Propionate (n-C3:0) → AMP + Propanoyl-CoA + Diphosphate | cytosol | 6.2.1.17 | contig00005_223 | -
Propionyl-CoA carboxylase | ATP + Bicarbonate + Propanoyl-CoA → ADP + H+ + (S)-Methylmalonyl-CoA + Phosphate | cytosol | 6.4.1.3 | contig00002_315 | -
(S)-Methylmalonate semialdehyde:NAD+ oxidoreductase (CoA-propanoylating) | Coenzyme A + (S)-Methylmalonate semialdehyde + Nicotinamide adenine dinucleotide → CO2 + Nicotinamide adenine dinucleotide - reduced + Propanoyl-CoA | cytosol | 1.2.1.27 | - | -

Genes: contig00005_223, contig00002_315

Subsystem: Propanoate metabolism